C_reinhardtii_iCre1355_auto (ankueken/concordant_complexes): Biosynthesis of unsaturated fatty acids
Organism: Chlamydomonas reinhardtii
12 reactions and 18 genes.

1. 3-oxoacyl-CoA synthase (18:0) (3OACOAS), EC 2.3.1.199
   Malonyl-CoA + Palmitoyl-CoA (n-C16:0CoA) => 3-Oxooctadecanoyl-CoA + CO2 + CoA  (cytosol)
   Genes: Cre17.g722150.t1.2 or Cre07.g318500.t1.1 or Cre04.g228150.t1.2 or Cre07.g320550.t1.2 or Cre07.g319600.t1.2

2. 3-oxoacyl-CoA reductase (18:0) (3OACOAR), EC 1.1.1.330
   3-Oxooctadecanoyl-CoA + H+ + NADPH => 3-Hydroxyoctadecanoyl-CoA + NADP+  (cytosol)
   Genes: Cre03.g172000.t1.2 or Cre03.g213313.t1.1 or Cre01.g047600.t1.2

3. 3-hydroxyacyl-CoA dehydratase (18:1(2E)) (ECOAH8), EC 4.2.1.134, 4.2.1.17
   3-Hydroxyoctadecanoyl-CoA => H2O + (2E)-Octadecenoyl-CoA  (cytosol)
   Genes: Cre03.g208050.t1.2

4. trans-2-enoyl-CoA reductase (18:0) (NADPH) (ECOAR), EC 1.3.1, 1.3.1.38, 1.3.1.93
   H+ + NADPH + (2E)-Octadecenoyl-CoA => NADP+ + Stearoyl-CoA (n-C18:0CoA)  (cytosol)
   Genes: Cre14.g615050.t1.2

5. stearoyl-CoA delta9-desaturase (COA1819ZD9DS), EC 1.14.19.1
   2 Ferrocytochrome b5 + 2 H+ + O2 + Stearoyl-CoA (n-C18:0CoA) => 2 Ferricytochrome b5 + 2 H2O + (9Z)-octadecenoyl-coa  (cytosol)
   Genes: (Cre13.g574800.t1.2 or Cre13.g574800.t2.1) or Cre13.g586550.t1.2 or Cre16.g659250.t1.2 or Cre16.g659300.t1.1 or Cre16.g659350.t1.2

6. fatty-acyl-CoA hydrolase (18:1(9Z)) (FACOAE1819Z)
   H2O + (9Z)-octadecenoyl-coa => CoA + H+ + octadecenoate (18:1(9Z))  (cytosol)
   Genes: Cre01.g037350.t1.1 or Cre16.g683350.t1.2

7. stearoyl-CoA hydrolase (FACOAE180), EC 3.1.2.2
   H2O + Stearoyl-CoA (n-C18:0CoA) => CoA + H+ + octadecanoate (n-C18:0)  (cytosol)
   Genes: Cre01.g037350.t1.1 or Cre16.g683350.t1.2

8. palmitoyl-CoA hydrolase (16:0) (FACOAE160), EC 3.1.2.2, 3.1.2.22
   H2O + Palmitoyl-CoA (n-C16:0CoA) => CoA + H+ + Hexadecanoate (n-C16:0)  (cytosol)
   Genes: Cre01.g037350.t1.1 or Cre16.g683350.t1.2

9. linoleoyl-CoA hydrolase (18:2(9Z,12Z)) (FACOAE1829Z12Z), EC 3.1.2, 3.1.2.2
   H2O + linoleic coenzyme A => CoA + H+ + linoleic acid (all cis C18:2) n-6  (cytosol)
   Genes: Cre01.g037350.t1.1 or Cre16.g683350.t1.2

10. alpha-Linolenoyl-CoA hydrolase (18:3(9Z,12Z,15Z)) (FACOAE1839Z12Z15Z), EC 3.1.2.2
   H2O + alpha-Linolenoyl-CoA => CoA + H+ + alpha-Linolenic acid, C18:3, n-3  (cytosol)
   Genes: Cre01.g037350.t1.1 or Cre16.g683350.t1.2

11. Linoleoyl-CoA, hydrogen-donor:oxygen oxidoreductase (LNLCCOAOR)
   H+ + linoleic coenzyme A + NADH + O2 => 2 H2O + gamma-linolenoyl-CoA + NAD+  (cytosol)
   Genes: Cre01.g037350.t1.1 or Cre16.g683350.t1.2

12. gamma-Linolenoyl-CoA hydrolase (18:3(6Z,9Z,12Z)) (FACOAE1836Z9Z12Z), EC 3.1.2.2
   H2O + gamma-linolenoyl-CoA => CoA + H+ + gamma-linolenic acid  (cytosol)
   Genes: Cre01.g037350.t1.1 or Cre16.g683350.t1.2

Genes: Cre03.g172000.t1.2, Cre03.g213313.t1.1, Cre01.g047600.t1.2, Cre17.g722150.t1.2, Cre07.g318500.t1.1, Cre04.g228150.t1.2, Cre07.g320550.t1.2, Cre07.g319600.t1.2, Cre13.g574800.t1.2, Cre13.g574800.t2.1, Cre13.g586550.t1.2, Cre16.g659250.t1.2, Cre16.g659300.t1.1, Cre16.g659350.t1.2, Cre03.g208050.t1.2, Cre14.g615050.t1.2, Cre01.g037350.t1.1, Cre16.g683350.t1.2